KBase model GCF_000828675.1: Pentose phosphate pathway
Organism: Thermotoga profunda AZM34c06
15 reactions and 20 genes.
The model file names no subsystems; reactions are grouped by the subsystem or pathway that their identifiers have in BiGG, VMH, KEGG or MetaCyc, so a group may be only a fragment of its pathway.

1. ATP:D-ribose 5-phosphotransferase, EC 2.7.1.15
   ATP + D-Ribose <=> ADP + H+ + ribose-5-phosphate  (cytosol)
   Genes: TSP02S_RS02815 and TSP02S_RS02460 and TSP02S_RS07760
   KEGG R01051

2. D-ribose-5-phosphate aldose-ketose-isomerase, EC 5.3.1.6
   ribose-5-phosphate <=> D-Ribulose5-phosphate  (cytosol)
   Genes: TSP02S_RS02240
   KEGG R01056

3. D-Ribulose-5-phosphate 3-epimerase, EC 5.1.3.1
   D-Ribulose5-phosphate <=> D-Xylulose5-phosphate  (cytosol)
   Genes: TSP02S_RS09240
   KEGG R01529

4. D-Xylulose 5-phosphate D-glyceraldehyde-3-phosphate-lyase (adding phosphate; acetyl-phosphate-forming), EC 4.1.2.22, 4.1.2.9
   Phosphate + D-Xylulose5-phosphate => H2O + Glyceraldehyde3-phosphate + Acetylphosphate  (cytosol)
   Genes: TSP02S_RS01085
   KEGG R01621

5. 2-dehydro-3-deoxy-D-gluconate-6-phosphate D-glyceraldehyde-3-phosphate-lyase, EC 4.1.2.-, 4.1.2.14
   2-Keto-3-deoxy-6-phosphogluconate <=> Pyruvate + Glyceraldehyde3-phosphate  (cytosol)
   Genes: TSP02S_RS01295 and TSP02S_RS07880
   KEGG R05605

6. sedoheptulose-7-phosphate:D-glyceraldehyde-3-phosphate glyceronetransferase, EC 2.2.1.2
   Glyceraldehyde3-phosphate + Sedoheptulose7-phosphate <=> D-fructose-6-phosphate + D-Erythrose4-phosphate  (cytosol)
   Genes: TSP02S_RS02455
   KEGG R08575

7. 2-deoxy-D-ribose-5-phosphate acetaldehyde-lyase (D-glyceraldehyde-3-phosphate-forming), EC 4.1.2.4
   deoxyribose-5-phosphate <=> Acetaldehyde + Glyceraldehyde3-phosphate  (cytosol)
   Genes: TSP02S_RS01730 and TSP02S_RS02440
   KEGG R01066

8. Sedoheptulose-7-phosphate:D-glyceraldehyde-3-phosphate glycolaldehyde transferase, EC 2.2.1.1
   Glyceraldehyde3-phosphate + Sedoheptulose7-phosphate <=> ribose-5-phosphate + D-Xylulose5-phosphate  (cytosol)
   Genes: TSP02S_RS04310 or TSP02S_RS09710 or TSP02S_RS09715
   KEGG R01641

9. ATP:D-ribose-5-phosphate diphosphotransferase, EC 2.7.6.1
   ATP + ribose-5-phosphate <=> AMP + H+ + PRPP  (cytosol)
   Genes: TSP02S_RS01770
   KEGG R01049

10. D-Ribose 1,5-phosphomutase, EC 5.4.2.2, 5.4.2.7
   Ribose 1-phosphate <=> ribose-5-phosphate  (cytosol)
   Genes: TSP02S_RS02530
   KEGG R01057

11. ATP:2-dehydro-3-deoxy-D-gluconate 6-phosphotransferase, EC 2.7.1.178, 2.7.1.45
   ATP + 2-keto-3-deoxygluconate <=> ADP + H+ + 2-Keto-3-deoxy-6-phosphogluconate  (cytosol)
   Genes: TSP02S_RS07785
   KEGG R01541

12. 2-Deoxy-D-ribose 1-phosphate 1,5-phosphomutase, EC 5.4.2.7
   deoxyribose-1-phosphate <=> deoxyribose-5-phosphate  (cytosol)
   Genes: TSP02S_RS02530
   KEGG R02749

13. Deoxyribokinase, EC 2.7.1.15
   ADP + H+ + deoxyribose-5-phosphate <=> ATP + Thyminose  (cytosol)
   Genes: TSP02S_RS02815 and TSP02S_RS02460 and TSP02S_RS07760
   KEGG R02750

14. ATP:D-Gluconate 6-phosphotransferase, EC 2.7.1.12
   ATP + GLCN <=> ADP + H+ + 6-Phospho-D-gluconate  (cytosol)
   Genes: TSP02S_RS04370 and TSP02S_RS00510
   KEGG R01737

15. 6-Phospho-D-gluconate:NADP+ 2-oxidoreductase (decarboxylating), EC 1.1.1.351, 1.1.1.44
   NADP + 6-Phospho-D-gluconate => NADPH + CO2 + D-Ribulose5-phosphate  (cytosol)
   Genes: TSP02S_RS07245
   KEGG R01528